Organism: Mus musculus
Category: Metabolite Pathway / Metabolic

Description:
A triglyceride (TG, triacylglycerol, TAG, or triacylglyceride) is an ester derived from glycerol and three fatty acids. Triglycerides are the main constituents of body fat in humans and other animals, as well as vegetable fat. They are also present in the blood to enable the bidirectional transference of adipose fat and blood glucose from the liver, and are a major component of human skin oils. (Wikipedia) De novo biosynthesis of triglycerides is also known as the phosphatidic acid pathway, and it is mainly associated with the liver and adipose tissue. All membrane-localized enzymes are coloured dark green in the image. First, dihydroxyacetone phosphate (or glycerone phosphate) from glycolysis is used by the cytosolic enzyme glycerol-3-phosphate dehydrogenase [NAD(+)] to synthesize sn-glycerol 3-phosphate. Second, the mitochondrial outer membrane enzyme glycerol-3-phosphate acyltransferase esterifies an acyl-group to the sn-1 position of sn-glycerol 3-phosphate to form 1-acyl-sn-glycerol 3-phosphate (lysophosphatidic acid or LPA). The next three steps are localized to the endoplasmic reticulum membrane. The enzyme 1-acyl-sn-glycerol-3-phosphate acyltransferase converts LPA into phosphatidic acid (1,2-diacyl-sn-glycerol 3-phosphate) by esterifying an acyl-group to the sn-2 position of the glycerol backbone. Next, magnesium-dependent phosphatidate phosphatase catalyzes the conversion of phosphatidic acid into diacylglycerol. Last, the enzyme diacylglycerol O-acyltransferase synthesizes triacylglycerol from diacylglycerol and a fatty acyl-CoA.

Proteins:
Glycerol-3-phosphate dehydrogenase [NAD(+)], cytoplasmic (Gpd1, P13707)

Metabolites:
Coenzyme A; DG(i-20:0/i-13:0/0:0); Dihydroxyacetone phosphate; Glycerol 3-phosphate; Hydrogen Ion; Isododecanoyl-CoA; Isoeicosanoyl-CoA; Isotridecanoyl-CoA; LysoPA(i-20:0/0:0); NAD; NADH; PA(i-20:0/i-13:0); Phosphate; TG(i-20:0/i-13:0/i-12:0); Water

Reactions among these elements:
1. Dihydroxyacetone phosphate + NADH => Glycerol 3-phosphate + NAD; enzyme: Glycerol-3-phosphate dehydrogenase [NAD(+)], cytoplasmic (Gpd1)
2. Isoeicosanoyl-CoA + Glycerol 3-phosphate => Coenzyme A + LysoPA(i-20:0/0:0); enzyme: Glycerol-3-phosphate acyltransferase (Gpam)
3. LysoPA(i-20:0/0:0) + Isotridecanoyl-CoA => Coenzyme A + PA(i-20:0/i-13:0); enzyme: 1-Acyl-sn-glycerol-3-phosphate acyltransferase (Agpat2)
4. PA(i-20:0/i-13:0) + Water => DG(i-20:0/i-13:0/0:0) + Phosphate; enzyme: Phosphatidate phosphatase (Lpin1)
5. DG(i-20:0/i-13:0/0:0) + Isododecanoyl-CoA => TG(i-20:0/i-13:0/i-12:0) + Coenzyme A; enzyme: Diacylglycerol O-acyltransferase

References:
PMID 3027100, PMID 3755721, PMID 3015943, PMID 1721057, PMID 16682971, PMID 16141072, PMID 9299423, PMID 14656967, PMID 15367102, PMID 11792863, PMID 11138012, PMID 9789033

Pathway: De Novo Triacylglycerol Biosynthesis TG(i-20:0/i-13:0/i-12:0) (SMP0147856)